One subsystem of Model Exported from COBRA Toolbox (hongzhonglu/yeast_GEM_multi_omics_analysis), a genome-scale metabolic model of Saccharomyces cerevisiae S288C: 21 reactions and 16 genes.

- oleoyl-CoA + ergosterol → CoA + ergosteryl oleate in the cytoplasm. acyl-CoA:sterol acyltransferase (oleoyl-CoA:ergosterol), ER membrane, encoded by ARE1 or ARE2. rxnDirection curated (PR #227)
- ergosta-5,7,22,24(28)-tetraen-3beta-ol + H+ + NADPH → ergosterol + NADP(+) in the cytoplasm. C-s24 sterol reductase, encoded by ERG4.
- (S)-2,3-epoxysqualene → lanosterol in the cytoplasm. lanosterol synthase, encoded by ERG7.
- 2 H+ + lanosterol + 3 NADPH + 3 oxygen → 4,4-dimethyl-5alpha-cholesta-8,14,24-trien-3beta-ol + formate + 4 H2O + 3 NADP(+) in the cytoplasm. cytochrome P450 lanosterol 14-alpha-demethylase (NADP), encoded by ERG11 and NCP1.
- 4,4-dimethyl-5alpha-cholesta-8,14,24-trien-3beta-ol + H+ + NADPH → 14-demethyllanosterol + NADP(+) in the cytoplasm. C-14 sterol reductase, encoded by ERG24.
- 14-demethyllanosterol + 5 H+ + 3 oxygen + 6 Ferrocytochrome b5 → 4beta-methylzymosterol-4alpha-carboxylic acid + 4 H2O + 6 Ferricytochrome b5 in the cytoplasm. C-4 sterol methyl oxidase (4,4-dimethylzymosterol), encoded by ERG25. model.S(601,217) curated (PR #222)
- 4beta-methylzymosterol-4alpha-carboxylic acid + NAD → 3-dehydro-4-methylzymosterol + CO2 + NADH in the cytoplasm. C-3 sterol dehydrogenase (4-methylzymosterol), encoded by ERG26. model.S(601,211) curated (PR #222)
- 3-dehydro-4-methylzymosterol + H+ + NADPH → 4alpha-methylzymosterol + NADP(+) in the cytoplasm. C-3 sterol keto reductase (4-methylzymosterol), encoded by ERG27.
- 4alpha-methylzymosterol + H+ + NADPH + oxygen → H2O + NADP(+) + zymosterol intermediate 1a in the cytoplasm. C-4 methyl sterol oxidase, encoded by ERG25.
- NADP(+) + zymosterol intermediate 1c → CO2 + NADPH + zymosterol intermediate 2 in the cytoplasm. C-3 sterol dehydrogenase, encoded by ERG26. model.S(601,210) curated (PR #222)
- H+ + NADPH + zymosterol intermediate 2 → NADP(+) + zymosterol in the cytoplasm. C-3 sterol keto reductase (zymosterol), encoded by ERG27.
- S-adenosyl-L-methionine + zymosterol → fecosterol + H+ + S-adenosyl-L-homocysteine in the cytoplasm. S-adenosyl-methionine delta-24-sterol-c-methyltransferase, encoded by ERG6.
- fecosterol → episterol in the cytoplasm. C-8 sterol isomerase, encoded by ERG2.
- episterol + H+ + NADPH + oxygen → ergosta-5,7,24(28)-trien-3beta-ol + 2 H2O + NADP(+) in the cytoplasm. C-5 sterol desaturase, encoded by ERG3.
- ergosta-5,7,24(28)-trien-3beta-ol + H+ + NADPH + oxygen → ergosta-5,7,22,24(28)-tetraen-3beta-ol + 2 H2O + NADP(+) in the cytoplasm. C-22 sterol desaturase (NADP), encoded by ERG5.
- oxygen + S-adenosyl-L-methionine + zymosterol → ergosta-5,7,22,24(28)-tetraen-3beta-ol + H+ + 2 H2O + S-adenosyl-L-homocysteine in the cytoplasm. cholestenol delta-isomerase, lumped reaction, no gene assigned.
- H+ + NADPH + oxygen + zymosterol intermediate 1a → 2 H2O + NADP(+) + zymosterol intermediate 1b in the cytoplasm. C-4 methyl sterol oxidase, encoded by ERG25.
- NADPH + oxygen + zymosterol intermediate 1b → H2O + NADP(+) + zymosterol intermediate 1c in the cytoplasm. C-4 methyl sterol oxidase, encoded by ERG25. model.S(601,216) curated (PR #222)
- H+ + NADH + oxygen + squalene → (S)-2,3-epoxysqualene + H2O + NAD in the cytoplasm. squalene epoxidase (NAD), encoded by ERG1.
- H+ + NADPH + oxygen + squalene → (S)-2,3-epoxysqualene + H2O + NADP(+) in the cytoplasm. squalene epoxidase (NADP), encoded by ERG1.
- 2 farnesyl diphosphate + H+ + NADPH → 2 diphosphate + NADP(+) + squalene in the cytoplasm. squalene synthase, encoded by ERG9.

Genes: ARE1, ARE2, ERG24, ERG5, ERG26, ERG27, ERG25, ERG3, ERG2, ERG4, ERG11, NCP1, ERG7, ERG6, ERG1, ERG9

Subsystem: Steroid biosynthesis